Pathway: Vitamin B6 metabolism - Riemerella anatipestifer RA-CH-1
KEGG pathway rag00750
Organism: Riemerella anatipestifer RA-CH-1 (Prokaryotes > Bacteria > Bacteroidota > Riemerella)
Projected from a reference pathway through KEGG orthologs, so not all of it need apply to this organism.
Class: Metabolism > Metabolism of cofactors and vitamins

Reactions:
* 2-Oxo-3-hydroxy-4-phosphobutanoate <=> O-Phospho-4-hydroxy-L-threonine. O-Phospho-4-hydroxy-L-threonine + 2-Oxoglutarate <=> 2-Oxo-3-hydroxy-4-phosphobutanoate + L-Glutamate (R05085, EC 2.6.1.52). Catalysed by phosphoserine aminotransferase: B739_1924.
* 3-Amino-2-oxopropyl phosphate => Pyridoxine phosphate. 3-Amino-2-oxopropyl phosphate + 1-Deoxy-D-xylulose 5-phosphate <=> Pyridoxine phosphate + Orthophosphate + 2 H2O (R05838, EC 2.6.99.2). Catalysed by pyridoxine 5-phosphate synthase: B739_1401.
* Pyridoxine phosphate => Pyridoxal phosphate. Pyridoxine phosphate + Oxygen <=> Hydrogen peroxide + Pyridoxal phosphate (R00278, EC 1.4.3.5). Catalysed by pyridoxamine 5'-phosphate oxidase: B739_1480.
* Pyridoxine <=> Pyridoxal. Pyridoxine + Oxygen <=> Pyridoxal + Hydrogen peroxide (R01711, EC 1.4.3.5). Catalysed by pyridoxamine 5'-phosphate oxidase: B739_1480.
* Pyridoxamine phosphate => Pyridoxal phosphate. Pyridoxamine phosphate + H2O + Oxygen <=> Pyridoxal phosphate + Ammonia + Hydrogen peroxide (R00277, EC 1.4.3.5). Catalysed by pyridoxamine 5'-phosphate oxidase: B739_1480.
* Pyridoxamine <=> Pyridoxal. Pyridoxamine + H2O + Oxygen <=> Pyridoxal + Ammonia + Hydrogen peroxide (R01710, EC 1.4.3.5). Catalysed by pyridoxamine 5'-phosphate oxidase: B739_1480.
